One subsystem of Model Exported from COBRA Toolbox (hongzhonglu/yeast_GEM_multi_omics_analysis), a genome-scale metabolic model of Saccharomyces cerevisiae S288C: 21 reactions and 10 genes.

1. 2-aceto-2-hydroxybutanoate synthase
   2-oxobutanoate + H+ + pyruvate -> (S)-2-acetyl-2-hydroxybutanoate + CO2  (cytoplasm)
   Genes: (ILV6 [YCL009C] and ILV2 [YMR108W]) or ILV2 [YMR108W]

2. ketol-acid reductoisomerase (2-aceto-2-hydroxybutanoate)
   (S)-2-acetyl-2-hydroxybutanoate + H+ + NADPH -> (2R,3R)-2,3-dihydroxy-3-methylpentanoate + NADP(+)  (cytoplasm)
   Genes: ILV5 [YLR355C]

3. dihydroxy-acid dehydratase (2,3-dihydroxy-3-methylpentanoate)
   (2R,3R)-2,3-dihydroxy-3-methylpentanoate -> (S)-3-methyl-2-oxopentanoate + H2O  (cytoplasm)
   Genes: ILV3 [YJR016C]

4. isoleucine transaminase
   2-oxoglutarate + L-isoleucine <-> (S)-3-methyl-2-oxopentanoate + L-glutamate  (cytoplasm)
   Genes: BAT1 [YHR208W]

5. leucine transaminase
   2-oxoglutarate + L-leucine <-> 4-methyl-2-oxopentanoate + L-glutamate  (cytoplasm)
   Genes: BAT1 [YHR208W]

6. valine transaminase, mitochondiral
   2-oxoglutarate + L-valine <-> 3-methyl-2-oxobutanoate + L-glutamate  (cytoplasm)
   Genes: BAT1 [YHR208W]

7. 2-isopropylmalate synthase
   3-methyl-2-oxobutanoate + acetyl-CoA + H2O -> 2-isopropylmalate + CoA + H+  (cytoplasm)
   Genes: LEU4 [YNL104C]

8. 2-oxo-4-methyl-3-carboxypentanoate decarboxylation
   (2S)-2-isopropyl-3-oxosuccinate + H+ -> 4-methyl-2-oxopentanoate + CO2  (cytoplasm)

9. 3-isopropylmalate dehydratase
   (2R,3S)-3-isopropylmalate <-> 2-isopropylmaleic acid + H2O  (cytoplasm)
   Genes: LEU1 [YGL009C]

10. 2-isopropylmalate hydratase
   2-isopropylmaleic acid + H2O <-> 2-isopropylmalate  (cytoplasm)
   Genes: LEU1 [YGL009C]

11. 3-isopropylmalate dehydrogenase
   (2R,3S)-3-isopropylmalate + NAD -> (2S)-2-isopropyl-3-oxosuccinate + H+ + NADH  (cytoplasm)
   Genes: LEU2 [YCL018W]

12. 2-oxo-4-methyl-3-carboxypentanoate decarboxylation
   (2S)-2-isopropyl-3-oxosuccinate + H+ -> 4-methyl-2-oxopentanoate + CO2  (cytoplasm)

13. leucine transaminase
   2-oxoglutarate + L-leucine <-> 4-methyl-2-oxopentanoate + L-glutamate  (cytoplasm)
   Genes: BAT2 [YJR148W]

14. isoleucine transaminase
   2-oxoglutarate + L-isoleucine <-> (S)-3-methyl-2-oxopentanoate + L-glutamate  (cytoplasm)
   Genes: BAT2 [YJR148W]

15. valine transaminase
   2-oxoglutarate + L-valine <-> 3-methyl-2-oxobutanoate + L-glutamate  (cytoplasm)
   Genes: BAT2 [YJR148W]

16. acetolactate synthase
   H+ + 2 pyruvate -> 2-acetyllactic acid + CO2  (cytoplasm)
   Genes: (ILV6 [YCL009C] and ILV2 [YMR108W]) or ILV2 [YMR108W]

17. acetohydroxy acid isomeroreductase
   2-acetyllactic acid + H+ + NADPH -> (R)-2,3-dihydroxy-3-methylbutanoate + NADP(+)  (cytoplasm)
   Genes: ILV5 [YLR355C]

18. dihydroxy-acid dehydratase (2,3-dihydroxy-3-methylbutanoate)
   (R)-2,3-dihydroxy-3-methylbutanoate -> 3-methyl-2-oxobutanoate + H2O  (cytoplasm)
   Genes: ILV3 [YJR016C]

19. 3-Hydroxy-2-methylpropanoyl-CoA hydrolase
   H2O + 3-hydroxy-2-methylpropanoyl-CoA -> CoA + H+ + 3-hydroxy-2-methylpropanoate  (cytoplasm)
   Genes: EHD3 [YDR036C]
   Note: added after new annotation (PR #142) | rxnDirection curated (PR #227)

20. (2R,3S)-3-methylmalate:NAD+ oxidoreductase
   NAD + (2R,3S)-3-methylmalate -> 2-oxobutanoate + CO2 + NADH  (cytoplasm)
   Note: metabolites observed in metabolomics data (PR #156)

21. (S)-3-hydroxyisobutyryl-CoA hydrolase
   H2O + 3-hydroxyisobutyryl-CoA <-> CoA + H+ + 3-hydroxyisobutyrate  (cytoplasm)
   Genes: EHD3 [YDR036C]
   Note: New rxns from databases curation (PR #304)

Subsystem: Valine, leucine and isoleucine metabolism